S48_minglc_871_04-11-2021 (andreas-wagner-uzh/community-assembly-2022): Pyruvate metabolism
Organism: an organism or community that the file does not name
10 reactions.
The model file names no subsystems; reactions are grouped by the subsystem or pathway that their identifiers have in BiGG, VMH, KEGG or MetaCyc, so a group may be only a fragment of its pathway.

1. rxn00164
   enol-Oxaloacetate → CO2 + Pyruvate  (cytosol)

2. ATP:pyruvate,orthophosphate phosphotransferase
   ATP + Phosphate + Pyruvate → PPi + AMP + Phosphoenolpyruvate  (cytosol)

3. Pyrophosphate:oxaloacetate carboxy-lyase (transphosphorylating)
   PPi + Oxaloacetate ⇌ Phosphate + CO2 + Phosphoenolpyruvate  (cytosol)

4. Pyrophosphate:acetate phosphotransferase
   PPi + Acetate ⇌ Phosphate + actp  (cytosol)

5. (S)-Malate:NADP+ oxidoreductase
   NADPH + Oxaloacetate + H+ → NADP + L-Malate  (cytosol)

6. Acetate:CoA ligase (AMP-forming)
   ATP + Acetate ⇌ PPi + Acetyl adenylate  (cytosol)

7. Acetyl adenylate:CoA ligase (AMP-forming)
   CoA + Acetyl adenylate ⇌ AMP + Acetyl-CoA  (cytosol)

8. acetylenedicarboxylate carboxy-lyase
   H2O + 2-Butynedioic acid → CO2 + Pyruvate  (cytosol)

9. LacR
   lac-L ⇌ lac-D  (cytosol)

10. (R)-Lactaldehyde:NAD+ 2-oxidoreductase
   H2O + NAD + lald-D ⇌ NADH + H+ + lac-D  (cytosol)